SRR22360821_bin.11 (ParkinsonLab/Chicken_microbiome): salinosporamide A biosynthesis
Organism: an organism or community that the file does not name
11 reactions and 3 genes.

1. Adenosine:phosphate alpha-D-ribosyltransferase (rxn01138_c0), EC 2.4.2.1
   Phosphate + Adenosine <=> Adenine + Ribose 1-phosphate  (cytosol)
   Genes: k141_76134_5730_4933
   KEGG R01561; MetaNetX MNXR103343

2. Deoxyadenosine:orthophosphate ribosyltransferase (rxn01859_c0), EC 2.4.2.1
   Phosphate + Deoxyadenosine <=> Adenine + deoxyribose-1-phosphate  (cytosol)
   Genes: k141_76134_5730_4933
   KEGG R02557; MetaNetX MNXR103344

3. Deoxyguanosine:orthophosphate ribosyltransferase (rxn01446_c0), EC 2.4.2.2, 2.4.2.4
   Phosphate + Deoxyguanosine <=> deoxyribose-1-phosphate + Guanine  (cytosol)
   Genes: k141_20473_1191_7 or k141_64783_1122_2306 or k141_76134_5730_4933
   KEGG R01969; MetaNetX MNXR103346

4. guanosine:phosphate alpha-D-ribosyltransferase (rxn01548_c0), EC 2.4.2.1
   Phosphate + Guanosine <=> Ribose 1-phosphate + Guanine  (cytosol)
   Genes: k141_76134_5730_4933
   KEGG R02147; MetaNetX MNXR103345

5. inosine:phosphate alpha-D-ribosyltransferase (rxn01358_c0), EC 2.4.2.1
   Phosphate + Inosine <=> Ribose 1-phosphate + HYXN  (cytosol)
   Genes: k141_76134_5730_4933
   KEGG R01863; MetaNetX MNXR103347

6. Deoxyinosine:orthophosphate ribosyltransferase (rxn01985_c0), EC 2.4.2.2, 2.4.2.4
   Phosphate + Deoxyinosine <=> deoxyribose-1-phosphate + HYXN  (cytosol)
   Genes: k141_20473_1191_7 or k141_64783_1122_2306 or k141_76134_5730_4933
   KEGG R02748; MetaNetX MNXR103348

7. deoxyuridine:orthophosphate 2-deoxy-D-ribosyltransferase (rxn01799_c0), EC 2.4.2.2, 2.4.2.4
   Phosphate + Deoxyuridine <=> Uracil + deoxyribose-1-phosphate  (cytosol)
   Genes: k141_20473_1191_7 or k141_64783_1122_2306 or k141_76134_5730_4933
   KEGG R02484; MetaNetX MNXR97818

8. purine-nucleoside:phosphate ribosyltransferase (rxn01684_c0), EC 2.4.2.1
   Phosphate + Nebularine <=> Ribose 1-phosphate + Purine  (cytosol)
   Genes: k141_76134_5730_4933
   KEGG R08368; MetaNetX MNXR103350

9. N-Ribosylnicotinamide:orthophosphate ribosyltransferase (rxn01646_c0), EC 2.4.2.1
   Phosphate + N-Ribosylnicotinamide => H+ + Ribose 1-phosphate + Nicotinamide  (cytosol)
   Genes: k141_76134_5730_4933
   KEGG R02294; MetaNetX MNXR103048

10. Nicotinate D-ribonucleoside:orthophosphate ribosyltransferase (rxn01647_c0), EC 2.4.2.1
   Phosphate + Nicotinate D-ribonucleoside => H+ + Ribose 1-phosphate + Niacin  (cytosol)
   Genes: k141_76134_5730_4933
   KEGG R02295; MetaNetX MNXR102011

11. Xanthosine:orthophosphate ribosyltransferase (rxn01649_c0), EC 2.4.2.1
   Phosphate + Xanthosine => Ribose 1-phosphate + XAN  (cytosol)
   Genes: k141_76134_5730_4933
   KEGG R02297; MetaNetX MNXR103349